One subsystem of KBase model GCF_001887285.1, a genome-scale metabolic model of Microbacterium paludicola: 9 reactions and 9 genes.
The model file names no subsystems; reactions are grouped by the subsystem or pathway that their identifiers have in BiGG, VMH, KEGG or MetaCyc, so a group may be only a fragment of its pathway.

1. D-erythrose 4-phosphate:NAD+ oxidoreductase, EC 1.2.1.72
   H2O + NAD + D-Erythrose4-phosphate → NADH + 2 H+ + 4-Phosphoerythronate  (cytosol)
   Genes: BO218_RS05075

2. ATP:pyridoxal 5'-phosphotransferase, EC 2.7.1.35
   ATP + Pyridoxal ⇌ ADP + Pyridoxal phosphate + H+  (cytosol)
   Genes: BO218_RS04480

3. O-Phospho-4-hydroxy-L-threonine phospho-lyase (adding water), EC 4.2.3.1
   H2O + 4-(Phosphonooxy)-threonine → Phosphate + 4-Hydroxy-L-threonine  (cytosol)
   Genes: BO218_RS16065 and BO218_RS15675 and BO218_RS00040

4. ATP:pyridoxine 5'-phosphotransferase, EC 2.7.1.-, 2.7.1.35
   ATP + Pyridoxol ⇌ ADP + H+ + Pyridoxine phosphate  (cytosol)
   Genes: BO218_RS04480

5. Pyridoxine 5-phosphate:oxygen oxidoreductase (deaminating), EC 1.4.3.5
   O2 + Pyridoxine phosphate → Pyridoxal phosphate + H2O2  (cytosol)
   Genes: BO218_RS12405

6. ATP:pyridoxal 5'-phosphotransferase, EC 2.7.1.35
   ATP + PM ⇌ ADP + H+ + Pyridoxamine phosphate  (cytosol)
   Genes: BO218_RS04480

7. Pyridoxamine-5'-phosphate:oxygen oxidoreductase (deaminating), EC 1.4.3.5
   H2O + O2 + Pyridoxamine phosphate → NH3 + Pyridoxal phosphate + H2O2  (cytosol)
   Genes: BO218_RS12405

8. Pyridoxal 5-phosphate synthase
   L-Glutamine + Glyceraldehyde3-phosphate + D-Ribulose5-phosphate → 3 H2O + Phosphate + Pyridoxal phosphate + L-Glutamate + H+  (cytosol)
   Genes: BO218_RS04465 or BO218_RS04470

9. O-Phospho-4-hydroxy-L-threonine:2-oxoglutarate aminotransferase, EC 2.6.1.52
   2-Oxoglutarate + 4-(Phosphonooxy)-threonine ⇌ L-Glutamate + 2-Oxo-3-hydroxy-4-phosphobutanoate  (cytosol)
   Genes: BO218_RS00910

Genes: BO218_RS05075, BO218_RS12405, BO218_RS04480, BO218_RS16065, BO218_RS15675, BO218_RS00040, BO218_RS04465, BO218_RS04470, BO218_RS00910

Subsystem: Vitamin B6 metabolism